Model Exported from COBRA Toolbox (emilpaulitz/PCM): 5'-Deoxyadenosine salvage
Organism: an organism or community that the file does not name
4 reactions and 1 gene.

- 5-Deoxy-D-ribulose 1-phosphate + 0.542616 prot_Q9FN41 => 2 H+, proton + Acetaldehyde + glycerone phosphate in the chloroplast. 5-deoxy-D-ribulose 1-phosphate acetaldehyde-lyase (glycerone-phosphate-forming) (EC 4.1.2.62), encoded by At5g53850.
- 2 H+, proton + Acetaldehyde + glycerone phosphate + 0.527856 prot_Q9FN41 => 5-Deoxy-D-ribulose 1-phosphate in the chloroplast. 5-deoxy-D-ribulose 1-phosphate acetaldehyde-lyase (glycerone-phosphate-forming) (reversible) (EC 4.1.2.62), encoded by At5g53850.
- Orthophosphate + 2 H+, proton + 5'-Deoxyadenosine + 0.951532 prot_Q9FN41 => Adenine + 5-Deoxyribose-1-phosphate in the chloroplast. 5'-Deoxyadenosine phosphorylase, encoded by At5g53850.
- 5-Deoxyribose-1-phosphate + 0.951532 prot_Q9FN41 => 5-Deoxy-D-ribulose 1-phosphate in the chloroplast. D-5-Deoxyribose 1-phosphate isomerase, encoded by At5g53850.